# Viral life cycle - HIV-1 - Vibrio parahaemolyticus O1:K33 CDC_K4557
KEGG pathway vpk03250
Organism: Vibrio parahaemolyticus O1:K33 CDC_K4557 (Prokaryotes > Bacteria > other Gammaproteobacteria > Vibrio)
Derived from the reference map by orthology, which does not show that the pathway is active here.
Only part of this genome's gene assignments is listed here.
Class: Genetic Information Processing > Information processing in viruses

## Genes
- M636_10150: peptidyl-prolyl cis-trans isomerase [K03767; EC 5.2.1.8]
